bin32.mdl (vicru93/Community-scale-metabolic-modelling-in-AD): Valine, leucine and isoleucine degradation
Organism: an organism or community that the file does not name
5 reactions and 6 genes.
The model file names no subsystems; reactions are grouped by the subsystem or pathway that their identifiers have in BiGG, VMH, KEGG or MetaCyc, so a group may be only a fragment of its pathway.

reaction | equation | compartment | EC | gene rule | PMID
rxn01575_c0: L-Isoleucine:2-oxoglutarate aminotransferase | 2-Oxoglutarate + L-Isoleucine <=> L-Glutamate + 3MOP | cytosol | 2.6.1.42 | bin32_IDBA_re-assembly_contigs.fa_assembly.RAST.CDS.1288_mRNA and bin32_IDBA_re-assembly_contigs.fa_assembly.RAST.CDS.1288 | -
rxn00903_c0: L-Valine:2-oxoglutarate aminotransferase | 2-Oxoglutarate + L-Valine <=> L-Glutamate + 3-Methyl-2-oxobutanoate | cytosol | 2.6.1.6, 2.6.1.42 | bin32_IDBA_re-assembly_contigs.fa_assembly.RAST.CDS.1288_mRNA and bin32_IDBA_re-assembly_contigs.fa_assembly.RAST.CDS.1288 | -
rxn00806_c0: L-Leucine:2-oxoglutarate aminotransferase | 2-Oxoglutarate + L-Leucine <=> L-Glutamate + 4MOP | cytosol | 2.6.1.6, 2.6.1.67, 2.6.1.42 | bin32_IDBA_re-assembly_contigs.fa_assembly.RAST.CDS.1288_mRNA and bin32_IDBA_re-assembly_contigs.fa_assembly.RAST.CDS.1288 | -
rxn00602_c0: (R)-Methylmalonyl-CoA CoA-carbonylmutase | Succinyl-CoA => L-methylmalonyl-CoA | cytosol | 5.4.99.2 | bin32_IDBA_re-assembly_contigs.fa_assembly.RAST.CDS.1677_mRNA and bin32_IDBA_re-assembly_contigs.fa_assembly.RAST.CDS.1677 | -
rxn01996_c0: Methylmalonyl-CoA epimerase | L-methylmalonyl-CoA <=> D-methylmalonyl-CoA | cytosol | 5.1.99.1 | bin32_IDBA_re-assembly_contigs.fa_assembly.RAST.CDS.416_mRNA and bin32_IDBA_re-assembly_contigs.fa_assembly.RAST.CDS.416 | -